# Metabolic pathways - Peribacillus psychrosaccharolyticus (part 3 of 7)
KEGG pathway ppsr01100
Organism: Peribacillus psychrosaccharolyticus (Prokaryotes > Bacteria > Bacilli > Peribacillus)
Genes are placed on KEGG's reference pathway by orthology. The organism may not use every step.

[Pantothenate biosynthesis, valine/L-aspartate => pantothenate (module M00119, complete in this genome)]
Step 3: 2-Dehydropantoate <=> (R)-Pantoate. (R)-Pantoate + NADP+ <=> 2-Dehydropantoate + NADPH + H+ (R02472, EC 1.1.1.169). Catalysed by 2-dehydropantoate 2-reductase: I6J18_01700, I6J18_07185, I6J18_11615.
Step 4: New starting compound: L-Aspartate <=> beta-Alanine. L-Aspartate <=> beta-Alanine + CO2 (R00489, EC 4.1.1.11). Catalysed by aspartate 1-decarboxylase: panD (I6J18_21785).
Step 5: (R)-Pantoate + beta-Alanine <=> Pantothenate. ATP + (R)-Pantoate + beta-Alanine <=> AMP + Diphosphate + Pantothenate (R02473, EC 6.3.2.1). Catalysed by pantoate--beta-alanine ligase: I6J18_21780.

[Coenzyme A biosynthesis, pantothenate => CoA (module M00120, complete in this genome)]
Step 1: Pantothenate <=> D-4'-Phosphopantothenate. ATP + Pantothenate <=> ADP + D-4'-Phosphopantothenate (R03018, EC 2.7.1.33). Catalysed by type I pantothenate kinase: I6J18_18035; type III pantothenate kinase: I6J18_14080; type II pantothenate kinase: I6J18_05720.
Step 2: D-4'-Phosphopantothenate <=> (R)-4'-Phosphopantothenoyl-L-cysteine. CTP + D-4'-Phosphopantothenate + L-Cysteine <=> CMP + Diphosphate + (R)-4'-Phosphopantothenoyl-L-cysteine (R04231, EC 6.3.2.5). Catalysed by phosphopantothenoylcysteine decarboxylase / phosphopantothenate---cysteine ligase: coaBC (I6J18_06970).
Step 3: (R)-4'-Phosphopantothenoyl-L-cysteine <=> Pantetheine 4'-phosphate. (R)-4'-Phosphopantothenoyl-L-cysteine <=> Pantetheine 4'-phosphate + CO2 (R03269, EC 4.1.1.36). Catalysed by phosphopantothenoylcysteine decarboxylase / phosphopantothenate---cysteine ligase: coaBC.
Step 4: Pantetheine 4'-phosphate <=> Dephospho-CoA. ATP + Pantetheine 4'-phosphate <=> Diphosphate + Dephospho-CoA (R03035, EC 2.7.7.3). Catalysed by pantetheine-phosphate adenylyltransferase: coaD (I6J18_07235).
Step 5: Dephospho-CoA <=> CoA. ATP + Dephospho-CoA <=> ADP + CoA (R00130, EC 2.7.1.24). Catalysed by dephospho-CoA kinase: I6J18_18635.

[Galacturonate degradation, bacteria, galacturonate => pyruvate + glyceraldehyde-3P (module M00631, complete in this genome)]
Step 1: D-Galacturonate <=> D-Tagaturonate (R01983, EC 5.3.1.12). Catalysed by glucuronate isomerase: uxaC (I6J18_19775).
Step 2: D-Tagaturonate <=> D-Altronate. D-Altronate + NAD+ <=> D-Tagaturonate + NADH + H+ (R02555, EC 1.1.1.58). Catalysed by tagaturonate reductase: I6J18_19790.
Step 3: D-Altronate <=> 2-Dehydro-3-deoxy-D-gluconate. D-Altronate <=> 2-Dehydro-3-deoxy-D-gluconate + H2O (R01540, EC 4.2.1.7). Catalysed by altronate hydrolase: I6J18_19795.
Step 4: 2-Dehydro-3-deoxy-D-gluconate <=> 2-Dehydro-3-deoxy-6-phospho-D-gluconate. ATP + 2-Dehydro-3-deoxy-D-gluconate <=> ADP + 2-Dehydro-3-deoxy-6-phospho-D-gluconate (R01541, EC 2.7.1.45). Catalysed by 2-dehydro-3-deoxygluconokinase: I6J18_08435.
Step 5: 2-Dehydro-3-deoxy-6-phospho-D-gluconate <=> Pyruvate + D-Glyceraldehyde 3-phosphate. 2-Dehydro-3-deoxy-6-phospho-D-gluconate <=> D-Glyceraldehyde 3-phosphate + Pyruvate (R05605, EC 4.1.2.14). Catalysed by 2-dehydro-3-deoxyphosphogluconate aldolase / (4S)-4-hydroxy-2-oxoglutarate aldolase: I6J18_08445.

[Molybdenum cofactor biosynthesis, GTP => molybdenum cofactor (module M00880, complete in this genome)]
Step 1: GTP <=> (8S)-3',8-Cyclo-7,8-dihydroguanosine 5'-triphosphate. GTP + S-Adenosyl-L-methionine + Reduced acceptor <=> (8S)-3',8-Cyclo-7,8-dihydroguanosine 5'-triphosphate + 5'-Deoxyadenosine + L-Methionine + Acceptor (R09394, EC 4.1.99.22). Catalysed by GTP 3',8-cyclase: moaA (I6J18_09665).
Step 2: (8S)-3',8-Cyclo-7,8-dihydroguanosine 5'-triphosphate <=> Precursor Z. (8S)-3',8-Cyclo-7,8-dihydroguanosine 5'-triphosphate + H2O <=> Precursor Z + Diphosphate (R11372, EC 4.6.1.17). Catalysed by cyclic pyranopterin monophosphate synthase: moaC (I6J18_12690).
Step 3: Precursor Z <=> Molybdopterin. Precursor Z + 2 Thiocarboxy-[sulfur-carrier protein] <=> Molybdopterin + 2 Sulfur-carrier protein (R09395, EC 2.8.1.12). Catalysed by molybdopterin synthase catalytic subunit: I6J18_15310.
Step 4: Molybdopterin <=> Adenylated molybdopterin. ATP + Molybdopterin <=> Diphosphate + Adenylated molybdopterin (R09726, EC 2.7.7.75). Catalysed by molybdopterin adenylyltransferase: I6J18_18455.
Step 5: Adenylated molybdopterin <=> Molybdoenzyme molybdenum cofactor. Adenylated molybdopterin + Molybdate <=> Molybdoenzyme molybdenum cofactor + AMP + H2O (R09735, EC 2.10.1.1). Catalysed by molybdopterin molybdotransferase: I6J18_11340.

[Adenine ribonucleotide biosynthesis, IMP => ADP,ATP (module M00049, complete in this genome)]
Step 1: IMP <=> N6-(1,2-Dicarboxyethyl)-AMP. GTP + IMP + L-Aspartate <=> GDP + Orthophosphate + N6-(1,2-Dicarboxyethyl)-AMP (R01135, EC 6.3.4.4). Catalysed by adenylosuccinate synthase: I6J18_14585.
Step 2: N6-(1,2-Dicarboxyethyl)-AMP <=> AMP. N6-(1,2-Dicarboxyethyl)-AMP <=> Fumarate + AMP (R01083, EC 4.3.2.2). Catalysed by adenylosuccinate lyase: purB.
Step 3: AMP <=> ADP. ATP + AMP <=> 2 ADP (R00127, EC 2.7.4.3). Catalysed by adenylate kinase: I6J18_13695.
Step 4: ADP <=> ATP. ATP + NDP <=> ADP + Nucleoside triphosphate (R00331, EC 2.7.4.6). Catalysed by nucleoside-diphosphate kinase: ndk.

[Polyamine biosynthesis, arginine => agmatine => putrescine => spermidine (module M00133, complete in this genome)]
Step 1: L-Arginine <=> Agmatine. L-Arginine <=> Agmatine + CO2 (R00566, EC 4.1.1.19). Catalysed by arginine decarboxylase: I6J18_07440.
Step 2: Agmatine <=> Putrescine. Agmatine + H2O <=> Putrescine + Urea (R01157, EC 3.5.3.11). Catalysed by agmatinase: speB (I6J18_15410).
Step 3: New starting compound: S-Adenosyl-L-methionine <=> S-Adenosylmethioninamine. S-Adenosyl-L-methionine + H+ <=> S-Adenosylmethioninamine + CO2 (R00178, EC 4.1.1.50). Catalysed by S-adenosylmethionine decarboxylase: speD (I6J18_04070), I6J18_18645.
Step 4: S-Adenosylmethioninamine + Putrescine <=> Spermidine. S-Adenosylmethioninamine + Putrescine <=> 5'-Methylthioadenosine + Spermidine (R01920, EC 2.5.1.16). Catalysed by spermidine synthase: speE (I6J18_15405).

[Formaldehyde assimilation, ribulose monophosphate pathway (module M00345, complete in this genome)]
Step 1: D-Ribulose 5-phosphate + Formaldehyde <=> D-arabino-Hex-3-ulose 6-phosphate (R05338, EC 4.1.2.43). Catalysed by 3-hexulose-6-phosphate synthase: hxlA (I6J18_02975), hxlA (I6J18_08150).
Step 2: D-arabino-Hex-3-ulose 6-phosphate <=> D-Fructose 6-phosphate (R05339, EC 5.3.1.27). Catalysed by 6-phospho-3-hexuloisomerase: hxlB (I6J18_08145).
Step 3: D-Fructose 6-phosphate <=> D-Fructose 1,6-bisphosphate. Reaction R00756 (pfkA), as in step 3 of module M00001.
Step 4: D-Fructose 1,6-bisphosphate <=> D-Glyceraldehyde 3-phosphate. Reaction R01068 (I6J18_15495), as in step 4 of module M00001.

[Glycine cleavage system (module M00621, complete in this genome)]
Step 1: Glycine + Lipoylprotein <=> [Protein]-S8-aminomethyldihydrolipoyllysine + CO2 (R03425, EC 1.4.4.2). Catalysed by glycine cleavage system P protein (glycine dehydrogenase) subunit 1: gcvPA (I6J18_20780); glycine cleavage system P protein (glycine dehydrogenase) subunit 2: gcvPB (I6J18_20785).
Step 2: [Protein]-S8-aminomethyldihydrolipoyllysine + Tetrahydrofolate <=> Dihydrolipoylprotein + 5,10-Methylenetetrahydrofolate + Ammonia (R04125, EC 2.1.2.10). Catalysed by glycine cleavage system T protein (aminomethyltransferase): gcvT (I6J18_20775).
Step 3: Dihydrolipoylprotein <=> Lipoylprotein. Dihydrolipoylprotein + NAD+ <=> Lipoylprotein + NADH + H+ (R03815, EC 1.8.1.4). Catalysed by dihydrolipoyl dehydrogenase: lpdA.
Step 4: From the substrate of step 2: Glycine + Tetrahydrofolate <=> Ammonia + 5,10-Methylenetetrahydrofolate. Glycine + Tetrahydrofolate + NAD+ <=> 5,10-Methylenetetrahydrofolate + Ammonia + CO2 + NADH + H+ (R01221, EC 1.4.1.27). Catalysed by glycine cleavage system P protein (glycine dehydrogenase) subunit 1: gcvPA; glycine cleavage system P protein (glycine dehydrogenase) subunit 2: gcvPB; dihydrolipoyl dehydrogenase: lpdA; glycine cleavage system T protein (aminomethyltransferase): gcvT; glycine cleavage system H protein: gcvH (I6J18_16825).

[Galactose degradation, Leloir pathway, galactose => alpha-D-glucose-1P (module M00632, complete in this genome)]
Step 1: D-Galactose <=> alpha-D-Galactose (R10619, EC 5.1.3.3). Catalysed by aldose 1-epimerase: I6J18_08630.
Step 2: alpha-D-Galactose <=> alpha-D-Galactose 1-phosphate. ATP + alpha-D-Galactose <=> ADP + alpha-D-Galactose 1-phosphate (R01092, EC 2.7.1.6). Catalysed by galactokinase: I6J18_14915.
Step 3: alpha-D-Galactose 1-phosphate + UDP-glucose <=> UDP-alpha-D-galactose + D-Glucose 1-phosphate. UDP-glucose + alpha-D-Galactose 1-phosphate <=> D-Glucose 1-phosphate + UDP-alpha-D-galactose (R00955, EC 2.7.7.12). Catalysed by UDPglucose--hexose-1-phosphate uridylyltransferase: galT (I6J18_14925).
Step 4: UDP-alpha-D-galactose <=> UDP-glucose. UDP-glucose <=> UDP-alpha-D-galactose (R00291, EC 5.1.3.2). Catalysed by UDP-glucose 4-epimerase: galE (I6J18_02055), galE (I6J18_14920), galE (I6J18_19535).

[Leucine biosynthesis, 2-oxoisovalerate => 2-oxoisocaproate (module M00432, complete in this genome)]
Step 1: 3-Methyl-2-oxobutanoic acid + Acetyl-CoA <=> alpha-Isopropylmalate. alpha-Isopropylmalate + CoA <=> Acetyl-CoA + 3-Methyl-2-oxobutanoic acid + H2O (R01213, EC 2.3.3.13). Catalysed by 2-isopropylmalate synthase: I6J18_18965.
Step 2: alpha-Isopropylmalate => (2R,3S)-3-Isopropylmalate. alpha-Isopropylmalate <=> 2-Isopropylmaleate + H2O (R03968, EC 4.2.1.33). Catalysed by 3-isopropylmalate/(R)-2-methylmalate dehydratase large subunit: leuC (I6J18_18975); 3-isopropylmalate/(R)-2-methylmalate dehydratase small subunit: leuD (I6J18_18980). Then: (2R,3S)-3-Isopropylmalate <=> 2-Isopropylmaleate + H2O (R04001, EC 4.2.1.33). Catalysed by 3-isopropylmalate/(R)-2-methylmalate dehydratase large subunit: leuC; 3-isopropylmalate/(R)-2-methylmalate dehydratase small subunit: leuD.
Step 3: (2R,3S)-3-Isopropylmalate <=> 4-Methyl-2-oxopentanoate. (2R,3S)-3-Isopropylmalate + NAD+ <=> (2S)-2-Isopropyl-3-oxosuccinate + NADH + H+ (R04426, EC 1.1.1.85). Catalysed by 3-isopropylmalate dehydrogenase: leuB (I6J18_18970). Then: 4-Methyl-2-oxopentanoate + CO2 <=> (2S)-2-Isopropyl-3-oxosuccinate (R01652). Non-enzymatic.

[Fatty acid biosynthesis, initiation (module M00082, complete in this genome)]
Step 1: Acetyl-CoA <=> Malonyl-CoA. ATP + Acetyl-CoA + HCO3- <=> ADP + Orthophosphate + Malonyl-CoA (R00742, EC 6.4.1.2). Catalysed by acetyl-CoA carboxylase, biotin carboxylase subunit: I6J18_05565, accC (I6J18_20895); acetyl-CoA carboxylase carboxyl transferase subunit alpha: accA (I6J18_18540); acetyl-CoA carboxylase carboxyl transferase subunit beta: I6J18_18535; acetyl-CoA carboxylase biotin carboxyl carrier protein: I6J18_05560, accB (I6J18_20890).
Step 2: Malonyl-CoA <=> Malonyl-[acyl-carrier protein]. Malonyl-CoA + Acyl-carrier protein <=> CoA + Malonyl-[acyl-carrier protein] (R01626, EC 2.3.1.39). Catalysed by [acyl-carrier-protein] S-malonyltransferase: fabD (I6J18_06870).
Step 3: From the substrate of step 1: Acetyl-CoA <=> Acetyl-[acyl-carrier protein]. Reaction R01624. No gene is listed for this step.
Step 4: Acetyl-[acyl-carrier protein] + Malonyl-[acyl-carrier protein] <=> Acetoacetyl-[acp]. Reaction R04355 (fabF), as in step 1 of module M00083.
* Alternative to steps 3-4: Acetyl-CoA + Malonyl-[acyl-carrier protein] <=> Acetoacetyl-[acp]. Acetyl-CoA + Malonyl-[acyl-carrier protein] <=> Acetoacetyl-[acp] + CoA + CO2 (R10707, EC 2.3.1.180). Catalysed by 3-oxoacyl-[acyl-carrier-protein] synthase III: I6J18_00900, I6J18_09590.

[dTDP-L-Rha biosynthesis, Glc-1P => dTDP-L-Rha (module M00793, complete in this genome)]
Step 1: D-Glucose 1-phosphate <=> dTDP-glucose. dTTP + D-Glucose 1-phosphate <=> Diphosphate + dTDP-glucose (R02328, EC 2.7.7.24). Catalysed by glucose-1-phosphate thymidylyltransferase: rfbA (I6J18_08380).
Step 2: dTDP-glucose <=> dTDP-4-oxo-6-deoxy-D-glucose. dTDP-glucose <=> dTDP-4-oxo-6-deoxy-D-glucose + H2O (R06513, EC 4.2.1.46). Catalysed by dTDP-glucose 4,6-dehydratase: rfbB (I6J18_08395).
Step 3: dTDP-4-oxo-6-deoxy-D-glucose <=> dTDP-4-dehydro-beta-L-rhamnose (R06514, EC 5.1.3.13). Catalysed by dTDP-4-dehydrorhamnose 3,5-epimerase: rfbC (I6J18_08385).
Step 4: dTDP-4-dehydro-beta-L-rhamnose <=> dTDP-L-rhamnose. dTDP-L-rhamnose + NADP+ <=> dTDP-4-dehydro-beta-L-rhamnose + NADPH + H+ (R02777, EC 1.1.1.133). Catalysed by dTDP-4-dehydrorhamnose reductase: rfbD (I6J18_08390).

[Glycogen biosynthesis, glucose-1P => glycogen/starch (module M00854, complete in this genome)]
Step 1: D-Glucose 1-phosphate <=> UDP-glucose. UTP + D-Glucose 1-phosphate <=> Diphosphate + UDP-glucose (R00289, EC 2.7.7.9). Catalysed by UTP--glucose-1-phosphate uridylyltransferase: galU (I6J18_02025), I6J18_03560, galU (I6J18_19375), galU (I6J18_19495), galU (I6J18_19550).
Step 2: UDP-glucose <=> Amylose. Reaction R00292. No gene is listed for this step.
Step 3: From the substrate of step 1: D-Glucose 1-phosphate <=> ADP-glucose. ATP + D-Glucose 1-phosphate <=> Diphosphate + ADP-glucose (R00948, EC 2.7.7.27). Catalysed by glucose-1-phosphate adenylyltransferase: glgD (I6J18_04165), I6J18_04170.
Step 4: ADP-glucose <=> Amylose. ADP-glucose + Amylose <=> ADP + Amylose (R02421, EC 2.4.1.21). Catalysed by starch synthase: glgA (I6J18_04160).
Step 5: Amylose <=> Starch (R02110, EC 2.4.1.18). Catalysed by 1,4-alpha-glucan branching enzyme: glgB (I6J18_04175).

[UDP-L-FucNAc biosynthesis, UDP-GlcNAc => UDP-L-FucNAc (module M00923, complete in this genome)]
Step 1: UDP-N-acetyl-alpha-D-glucosamine <=> UDP-2-acetamido-2,6-dideoxy-beta-L-arabino-hexos-4-ulose. UDP-N-acetyl-alpha-D-glucosamine <=> UDP-2-acetamido-2,6-dideoxy-beta-L-arabino-hexos-4-ulose + H2O (R09697, EC 4.2.1.115). Catalysed by UDP-N-acetylglucosamine 4,6-dehydratase: pseB (I6J18_08575), I6J18_19575.
Step 2: UDP-2-acetamido-2,6-dideoxy-beta-L-arabino-hexos-4-ulose <=> UDP-2-acetamido-2,6-dideoxy-beta-L-lyxo-4-hexulose (R12553, EC 1.1.1.367). Catalysed by UDP-2-acetamido-2,6-beta-L-arabino-hexul-4-ose reductase: I6J18_19580.
Step 3: UDP-2-acetamido-2,6-dideoxy-beta-L-lyxo-4-hexulose <=> UDP-2-acetamido-2,6-dideoxy-beta-L-talose. UDP-2-acetamido-2,6-dideoxy-beta-L-lyxo-4-hexulose + NADPH + H+ <=> UDP-2-acetamido-2,6-dideoxy-beta-L-talose + NADP+ (R12552, EC 1.1.1.367). Catalysed by UDP-2-acetamido-2,6-beta-L-arabino-hexul-4-ose reductase: I6J18_19580.
Step 4: UDP-2-acetamido-2,6-dideoxy-beta-L-talose <=> UDP-N-acetyl-beta-L-fucosamine (R10676, EC 5.1.3.28). Catalysed by UDP-N-acetyl-L-fucosamine synthase: wecB (I6J18_19585).

[Proline metabolism (module M00972, complete in this genome)]
Step 1: L-Ornithine <=> L-Glutamate 5-semialdehyde. L-Ornithine + 2-Oxoglutarate <=> L-Glutamate 5-semialdehyde + L-Glutamate (R00667, EC 2.6.1.13). Catalysed by ornithine--oxo-acid transaminase: I6J18_08520.
Step 2: L-Glutamate 5-semialdehyde <=> (S)-1-Pyrroline-5-carboxylate. L-Glutamate 5-semialdehyde <=> (S)-1-Pyrroline-5-carboxylate + H2O (R03314). Non-enzymatic.
Step 3: (S)-1-Pyrroline-5-carboxylate <=> L-Proline. L-Proline + NAD+ <=> (S)-1-Pyrroline-5-carboxylate + NADH + H+ (R01248, EC 1.5.1.2). Catalysed by pyrroline-5-carboxylate reductase: proC (I6J18_10545), proC (I6J18_21160). Alternatively: L-Proline + NADP+ <=> (S)-1-Pyrroline-5-carboxylate + NADPH + H+ (R01251, EC 1.5.1.2). Catalysed by pyrroline-5-carboxylate reductase: proC.
Step 4: L-Proline <=> (S)-1-Pyrroline-5-carboxylate. L-Proline + Quinone <=> (S)-1-Pyrroline-5-carboxylate + Hydroquinone (R01253, EC 1.5.5.2). Catalysed by proline dehydrogenase: I6J18_16795.

[Thiamine salvage pathway, HMP/HET => TMP (module M00899, complete in this genome)]
Step 1: 5-(2-Hydroxyethyl)-4-methylthiazole <=> 4-Methyl-5-(2-phosphooxyethyl)thiazole. ATP + 5-(2-Hydroxyethyl)-4-methylthiazole <=> ADP + 4-Methyl-5-(2-phosphooxyethyl)thiazole (R04448, EC 2.7.1.50). Catalysed by hydroxyethylthiazole kinase: thiM (I6J18_08355).
Step 2: New starting compound: 4-Amino-5-hydroxymethyl-2-methylpyrimidine <=> 4-Amino-2-methyl-5-(phosphooxymethyl)pyrimidine. ATP + 4-Amino-5-hydroxymethyl-2-methylpyrimidine <=> ADP + 4-Amino-2-methyl-5-(phosphooxymethyl)pyrimidine (R03471, EC 2.7.1.49). Catalysed by hydroxymethylpyrimidine/phosphomethylpyrimidine kinase: thiD (I6J18_08345).
Step 3: 4-Amino-2-methyl-5-(phosphooxymethyl)pyrimidine <=> 4-Amino-5-hydroxymethyl-2-methylpyrimidine diphosphate. ATP + 4-Amino-2-methyl-5-(phosphooxymethyl)pyrimidine <=> ADP + 4-Amino-5-hydroxymethyl-2-methylpyrimidine diphosphate (R04509, EC 2.7.4.7). Catalysed by hydroxymethylpyrimidine/phosphomethylpyrimidine kinase: thiD.
Step 4: 4-Amino-5-hydroxymethyl-2-methylpyrimidine diphosphate + 4-Methyl-5-(2-phosphooxyethyl)thiazole <=> Thiamin monophosphate. 4-Amino-5-hydroxymethyl-2-methylpyrimidine diphosphate + 4-Methyl-5-(2-phosphooxyethyl)thiazole <=> Diphosphate + Thiamin monophosphate (R03223, EC 2.5.1.3). Catalysed by thiamine-phosphate pyrophosphorylase: thiE (I6J18_08350).

[Serine biosynthesis, glycerate-3P => serine (module M00020, complete in this genome)]
Step 1: 3-Phospho-D-glycerate <=> 3-Phosphonooxypyruvate. 3-Phospho-D-glycerate + NAD+ <=> 3-Phosphonooxypyruvate + NADH + H+ (R01513, EC 1.1.1.95). Catalysed by D-3-phosphoglycerate dehydrogenase / 2-oxoglutarate reductase: I6J18_21470.
Step 2: 3-Phosphonooxypyruvate <=> O-Phospho-L-serine. O-Phospho-L-serine + 2-Oxoglutarate <=> 3-Phosphonooxypyruvate + L-Glutamate (R04173, EC 2.6.1.52). Catalysed by phosphoserine aminotransferase: serC (I6J18_09995).
Step 3: O-Phospho-L-serine <=> L-Serine. O-Phospho-L-serine + H2O <=> L-Serine + Orthophosphate (R00582, EC 3.1.3.3). Catalysed by phosphoserine phosphatase: I6J18_10670.

[Proline biosynthesis, glutamate => proline (module M00015, complete in this genome)]
Step 1: L-Glutamate <=> L-Glutamyl 5-phosphate. ATP + L-Glutamate <=> ADP + L-Glutamyl 5-phosphate (R00239, EC 2.7.2.11). Catalysed by glutamate 5-kinase: I6J18_22050.
Step 2: L-Glutamyl 5-phosphate <=> L-Glutamate 5-semialdehyde. L-Glutamate 5-semialdehyde + Orthophosphate + NADP+ <=> L-Glutamyl 5-phosphate + NADPH + H+ (R03313, EC 1.2.1.41). Catalysed by glutamate-5-semialdehyde dehydrogenase: I6J18_22055.
Step 3: L-Glutamate 5-semialdehyde <=> (S)-1-Pyrroline-5-carboxylate. L-Glutamate 5-semialdehyde <=> (S)-1-Pyrroline-5-carboxylate + H2O (R03314). Non-enzymatic.
Step 4: (S)-1-Pyrroline-5-carboxylate <=> L-Proline. Reaction R01251 (proC), as in step 3 of module M00972.

[Pyruvate oxidation, pyruvate => acetyl-CoA (module M00307, complete in this genome)]
Step 1: Pyruvate + Thiamin diphosphate => 2-(alpha-Hydroxyethyl)thiamine diphosphate. Pyruvate + Thiamin diphosphate <=> 2-(alpha-Hydroxyethyl)thiamine diphosphate + CO2 (R00014, EC 1.2.4.1, 2.2.1.6). Catalysed by pyruvate dehydrogenase E1 component subunit alpha: pdhA (I6J18_07480); pyruvate dehydrogenase E1 component subunit beta: I6J18_07475; acetolactate synthase I/II/III large subunit: ilvB; acetolactate synthase I/III small subunit: ilvN.
Step 2: 2-(alpha-Hydroxyethyl)thiamine diphosphate + Enzyme N6-(lipoyl)lysine <=> [Dihydrolipoyllysine-residue acetyltransferase] S-acetyldihydrolipoyllysine + Thiamin diphosphate (R03270, EC 1.2.4.1). Catalysed by pyruvate dehydrogenase E1 component subunit alpha: pdhA; pyruvate dehydrogenase E1 component subunit beta: I6J18_07475.
Step 3: [Dihydrolipoyllysine-residue acetyltransferase] S-acetyldihydrolipoyllysine => Acetyl-CoA + Enzyme N6-(dihydrolipoyl)lysine. Acetyl-CoA + Enzyme N6-(dihydrolipoyl)lysine <=> CoA + [Dihydrolipoyllysine-residue acetyltransferase] S-acetyldihydrolipoyllysine (R02569, EC 2.3.1.12). Catalysed by pyruvate dehydrogenase E2 component (dihydrolipoyllysine-residue acetyltransferase): I6J18_07470.
* Alternative to steps 1-3: Pyruvate <=> Acetyl-CoA. Pyruvate + CoA + NAD+ <=> Acetyl-CoA + CO2 + NADH + H+ (R00209, EC 1.2.1.104). Catalysed by pyruvate dehydrogenase E1 component subunit alpha: pdhA; pyruvate dehydrogenase E1 component subunit beta: I6J18_07475; dihydrolipoyl dehydrogenase: lpdA; pyruvate dehydrogenase E2 component (dihydrolipoyllysine-residue acetyltransferase): I6J18_07470. Alternatively: 2 Reduced ferredoxin + Acetyl-CoA + CO2 + 2 H+ <=> 2 Oxidized ferredoxin + Pyruvate + CoA (R01196, EC 1.2.7.11). Catalysed by 2-oxoglutarate/2-oxoacid ferredoxin oxidoreductase subunit alpha: I6J18_06210; 2-oxoglutarate/2-oxoacid ferredoxin oxidoreductase subunit beta: I6J18_06205.
Step 4: Enzyme N6-(dihydrolipoyl)lysine <=> Enzyme N6-(lipoyl)lysine. Reaction R07618 (lpdA), as in step 6 of module M00009.

[Phosphatidylethanolamine (PE) biosynthesis, PA => PS => PE (module M00093, complete in this genome)]
Step 1: Phosphatidate <=> CDP-diacylglycerol. CTP + Phosphatidate <=> Diphosphate + CDP-diacylglycerol (R01799, EC 2.7.7.41). Catalysed by phosphatidate cytidylyltransferase: I6J18_06440.
Step 2: CDP-diacylglycerol <=> Phosphatidylserine. CDP-diacylglycerol + L-Serine <=> CMP + Phosphatidylserine (R01800, EC 2.7.8.8). Catalysed by CDP-diacylglycerol---serine O-phosphatidyltransferase: pssA (I6J18_00935), pssA (I6J18_20185).
Step 3: Phosphatidylserine <=> Phosphatidylethanolamine. Phosphatidylserine <=> Phosphatidylethanolamine + CO2 (R02055, EC 4.1.1.65). Catalysed by phosphatidylserine decarboxylase: I6J18_20190.

[Arginine biosynthesis, ornithine => arginine (module M00844, complete in this genome)]
Step 1: Carbamoyl phosphate + L-Ornithine <=> L-Citrulline. Carbamoyl phosphate + L-Ornithine <=> Orthophosphate + L-Citrulline (R01398, EC 2.1.3.3). Catalysed by ornithine carbamoyltransferase: argF (I6J18_09630).
Step 2: L-Citrulline + L-Aspartate <=> N-(L-Arginino)succinate. ATP + L-Citrulline + L-Aspartate <=> AMP + Diphosphate + N-(L-Arginino)succinate (R01954, EC 6.3.4.5). Catalysed by argininosuccinate synthase: I6J18_18465.
Step 3: N-(L-Arginino)succinate <=> L-Arginine + Fumarate. N-(L-Arginino)succinate <=> Fumarate + L-Arginine (R01086, EC 4.3.2.1). Catalysed by argininosuccinate lyase: argH (I6J18_18470), argH (I6J18_19825).

[Lipoic acid biosynthesis, animals and bacteria, octanoyl-ACP => dihydrolipoyl-H => dihydrolipoyl-E2 (module M00883, complete in this genome)]
Step 1: Octanoyl-[acp] <=> [Glycine cleavage system H]-N6-octanoyl-L-lysine. Octanoyl-[acp] + Glycine cleavage system H <=> [Glycine cleavage system H]-N6-octanoyl-L-lysine + Acyl-carrier protein (R12428, EC 2.3.1.181). Catalysed by lipoyl(octanoyl) transferase: I6J18_20800.
Step 2: [Glycine cleavage system H]-N6-octanoyl-L-lysine <=> Dihydrolipoylprotein. [Glycine cleavage system H]-N6-octanoyl-L-lysine + [Fe-S] cluster scaffold protein carrying a [4Fe-4S]2+ cluster + 2 S-Adenosyl-L-methionine + 2 Reduced [2Fe-2S] ferredoxin + 8 H+ <=> Dihydrolipoylprotein + [Fe-S] cluster scaffold protein + 2 Hydrogen sulfide + 4 Fe2+ + 2 L-Methionine + 2 5'-Deoxyadenosine + 2 Oxidized [2Fe-2S] ferredoxin (R12424, EC 2.8.1.8). Catalysed by lipoyl synthase: lipA (I6J18_16940).
Step 3: Dihydrolipoylprotein <=> Enzyme N6-(dihydrolipoyl)lysine. Dihydrolipoylprotein + Lipoyl-carrier protein E2 <=> Glycine cleavage system H + Enzyme N6-(dihydrolipoyl)lysine (R12432, EC 2.3.1.204). Catalysed by lipoyl-[GcvH]:protein N-lipoyltransferase: I6J18_15365.

[Cysteine biosynthesis, serine => cysteine (module M00021, complete in this genome)]
Step 1: L-Serine <=> O-Acetyl-L-serine. L-Serine + Acetyl-CoA <=> O-Acetyl-L-serine + CoA (R00586, EC 2.3.1.30). Catalysed by serine O-acetyltransferase: cysE (I6J18_13910).
Step 2: O-Acetyl-L-serine + Hydrogen sulfide <=> L-Cysteine. O-Acetyl-L-serine + Hydrogen sulfide <=> L-Cysteine + Acetate (R00897, EC 2.5.1.47). Catalysed by cysteine synthase: cysK (I6J18_14065).

[Phosphate acetyltransferase-acetate kinase pathway, acetyl-CoA => acetate (module M00579, complete in this genome)]
Step 1: Acetyl-CoA <=> Acetyl phosphate. Acetyl-CoA + Orthophosphate <=> CoA + Acetyl phosphate (R00230, EC 2.3.1.8). Catalysed by phosphate acetyltransferase: pta (I6J18_15360).
Step 2: Acetyl phosphate <=> Acetate. ATP + Acetate <=> ADP + Acetyl phosphate (R00315, EC 2.7.2.1). Catalysed by acetate kinase: I6J18_18440.

[Heme biosynthesis, plants and bacteria, glutamate => heme (module M00121, partly present)]
Step 1: L-Glutamate <=> L-Glutamyl-tRNA(Glu). tRNA(Glu) + L-Glutamate + ATP <=> L-Glutamyl-tRNA(Glu) + Diphosphate + AMP (R05578, EC 6.1.1.24). Catalysed by nondiscriminating glutamyl-tRNA synthetase: I6J18_13915.
Step 2: L-Glutamyl-tRNA(Glu) <=> (S)-4-Amino-5-oxopentanoate. Reaction R04109 (I6J18_19020), as in step 1 of module M00926.
Step 3: (S)-4-Amino-5-oxopentanoate <=> 5-Aminolevulinate. Reaction R02272 (I6J18_10825, hemL), as in step 2 of module M00926.
Step 4: 5-Aminolevulinate <=> Porphobilinogen. Reaction R00036 (hemB), as in step 3 of module M00926.
Step 5: Porphobilinogen <=> Hydroxymethylbilane. Reaction R00084 (hemC), as in step 4 of module M00926.
Step 6: Hydroxymethylbilane <=> Uroporphyrinogen III. Reaction R03165 (I6J18_19035), as in step 5 of module M00926.
Step 7: Uroporphyrinogen III <=> Coproporphyrinogen III. Reaction R03197 (hemE), as in step 6 of module M00926.
Step 8: Coproporphyrinogen III <=> Protoporphyrinogen IX. Coproporphyrinogen III + 2 S-Adenosyl-L-methionine <=> Protoporphyrinogen IX + 2 CO2 + 2 L-Methionine + 2 5'-Deoxyadenosine (R06895, EC 1.3.98.3). Catalysed by oxygen-independent coproporphyrinogen III oxidase: I6J18_20300.
Step 9: Protoporphyrinogen IX <=> Protoporphyrin. Protoporphyrinogen IX + 3 Oxygen <=> Protoporphyrin + 3 Hydrogen peroxide (R03222, EC 1.3.3.4). Catalysed by protoporphyrinogen/coproporphyrinogen III oxidase: hemY, I6J18_13255.
Step 10: Protoporphyrin <=> Heme. Protoporphyrin + Fe2+ <=> Heme + 2 H+ (R00310, EC 4.98.1.1). Catalysed by protoporphyrin/coproporphyrin ferrochelatase: hemH.

[Lysine biosynthesis, succinyl-DAP pathway, aspartate => lysine (module M00016, partly present)]
Step 1: L-Aspartate <=> 4-Phospho-L-aspartate. Reaction R00480 (dapG, I6J18_11830, I6J18_18825), as in step 1 of module M00525.
Step 2: 4-Phospho-L-aspartate <=> L-Aspartate 4-semialdehyde. Reaction R02291 (asd), as in step 2 of module M00525.
Step 3: L-Aspartate 4-semialdehyde <=> (2S,4S)-4-Hydroxy-2,3,4,5-tetrahydrodipicolinate. Reaction R10147 (dapA), as in step 3 of module M00525.
Step 4: (2S,4S)-4-Hydroxy-2,3,4,5-tetrahydrodipicolinate <=> 2,3,4,5-Tetrahydrodipicolinate. Reaction R04198 (I6J18_21745), as in step 4 of module M00525. Alternatively: Reaction R04199 (I6J18_21745), as in step 4 of module M00525.
Step 5: 2,3,4,5-Tetrahydrodipicolinate <=> N-Succinyl-2-L-amino-6-oxoheptanedioate. Reaction R04365. No gene is listed for this step.
Step 6: N-Succinyl-2-L-amino-6-oxoheptanedioate <=> N-Succinyl-LL-2,6-diaminoheptanedioate. N-Succinyl-LL-2,6-diaminoheptanedioate + 2-Oxoglutarate <=> N-Succinyl-2-L-amino-6-oxoheptanedioate + L-Glutamate (R04475, EC 2.6.1.17). Catalysed by acetylornithine/N-succinyldiaminopimelate aminotransferase: I6J18_09645.
Step 7: N-Succinyl-LL-2,6-diaminoheptanedioate <=> LL-2,6-Diaminoheptanedioate. N-Succinyl-LL-2,6-diaminoheptanedioate + H2O <=> Succinate + LL-2,6-Diaminoheptanedioate (R02734, EC 3.5.1.18). Catalysed by succinyl-diaminopimelate desuccinylase: I6J18_11600, pepV (I6J18_18065).
Step 8: LL-2,6-Diaminoheptanedioate <=> meso-2,6-Diaminoheptanedioate. Reaction R02735 (I6J18_22520), as in step 8 of module M00525.
Step 9: meso-2,6-Diaminoheptanedioate <=> L-Lysine. Reaction R00451 (lysA), as in step 9 of module M00525.

[Methionine biosynthesis, aspartate => homoserine => methionine (module M00017, partly present)]
Step 1: L-Aspartate <=> 4-Phospho-L-aspartate. Reaction R00480 (dapG, I6J18_11830, I6J18_18825), as in step 1 of module M00525.
Step 2: 4-Phospho-L-aspartate <=> L-Aspartate 4-semialdehyde. Reaction R02291 (asd), as in step 2 of module M00525.
Step 3: L-Aspartate 4-semialdehyde <=> L-Homoserine. Reaction R01773 (I6J18_16995), as in step 3 of module M00018. Alternatively: Reaction R01775 (I6J18_16995), as in step 3 of module M00018.
Step 4: L-Homoserine <=> O-Succinyl-L-homoserine. Succinyl-CoA + L-Homoserine <=> CoA + O-Succinyl-L-homoserine (R01777, EC 2.3.1.46). Catalysed by homoserine O-succinyltransferase/O-acetyltransferase: metA (I6J18_22105).
Step 5: O-Succinyl-L-homoserine <=> L-Cystathionine. Reaction R03260. No gene is listed for this step.
Step 6: From the product of step 3: L-Homoserine <=> O-Phospho-L-homoserine. Reaction R01771 (I6J18_17005), as in step 4 of module M00018.
Step 7: O-Phospho-L-homoserine <=> L-Cystathionine. Reaction R13363. No gene is listed for this step.
Step 8: L-Cystathionine <=> L-Homocysteine. L-Cystathionine + H2O <=> L-Homocysteine + Ammonia + Pyruvate (R01286, EC 4.4.1.13). Catalysed by cysteine-S-conjugate beta-lyase: metC (I6J18_10175); cysteine-S-conjugate beta-lyase: I6J18_17180.
Step 9: L-Homocysteine <=> L-Methionine. 5-Methyltetrahydrofolate + L-Homocysteine <=> Tetrahydrofolate + L-Methionine (R00946, EC 2.1.1.13). Catalysed by 5-methyltetrahydrofolate--homocysteine methyltransferase: metH (I6J18_22600); methionine synthase / methylenetetrahydrofolate reductase (NADH): I6J18_22595. Alternatively: 5-Methyltetrahydropteroyltri-L-glutamate + L-Homocysteine <=> Tetrahydropteroyltri-L-glutamate + L-Methionine (R04405, EC 2.1.1.14). Catalysed by 5-methyltetrahydropteroyltriglutamate--homocysteine methyltransferase: metE (I6J18_10810).

[Cobalamin biosynthesis, cobyrinate a,c-diamide => cobalamin (module M00122, partly present)]
Step 1: Cob(II)yrinate a,c diamide <=> Adenosyl cobyrinate a,c diamide. 2 ATP + 2 Cob(II)yrinate a,c diamide + [Reduced NADPH---hemoprotein reductase] <=> 2 Triphosphate + 2 Adenosyl cobyrinate a,c diamide + [Oxidized NADPH---hemoprotein reductase] (R12184, EC 2.5.1.17). Catalysed by cob(I)alamin adenosyltransferase: I6J18_06150, I6J18_15255.
Step 2: Adenosyl cobyrinate a,c diamide <=> Adenosyl cobyrinate hexaamide. Reaction R05225. No gene is listed for this step.
Step 3: Adenosyl cobyrinate hexaamide <=> Adenosyl cobinamide. ATP + Adenosyl cobyrinate hexaamide + (R)-1-Aminopropan-2-ol <=> ADP + Orthophosphate + Adenosyl cobinamide (R07302, EC 6.3.1.10). Catalysed by adenosylcobinamide-phosphate synthase: I6J18_15225.
Step 4: Adenosyl cobinamide <=> Adenosyl cobinamide phosphate. Adenosyl cobinamide + ATP <=> Adenosyl cobinamide phosphate + ADP (R05221, EC 2.7.1.156). Catalysed by adenosylcobinamide kinase / adenosylcobinamide-phosphate guanylyltransferase: I6J18_15235. Alternatively: Adenosyl cobinamide + GTP <=> Adenosyl cobinamide phosphate + GDP (R06558, EC 2.7.1.156). Catalysed by adenosylcobinamide kinase / adenosylcobinamide-phosphate guanylyltransferase: I6J18_15235.
* Alternative to steps 3-4: Adenosyl cobyrinate hexaamide <=> Adenosyl cobinamide phosphate. Adenosyl cobyrinate hexaamide + D-1-Aminopropan-2-ol O-phosphate + ATP <=> Adenosyl cobinamide phosphate + ADP + Orthophosphate (R06529, EC 6.3.1.10). Catalysed by adenosylcobinamide-phosphate synthase: I6J18_15225.
Step 5: Adenosyl cobinamide phosphate <=> Adenosine-GDP-cobinamide. Adenosyl cobinamide phosphate + GTP <=> Adenosine-GDP-cobinamide + Diphosphate (R05222, EC 2.7.7.62). Catalysed by adenosylcobinamide kinase / adenosylcobinamide-phosphate guanylyltransferase: I6J18_15235.
Step 6: New starting compound: Dimethylbenzimidazole <=> N1-(5-Phospho-alpha-D-ribosyl)-5,6-dimethylbenzimidazole. Reaction R04148. No gene is listed for this step.
Step 7: N1-(5-Phospho-alpha-D-ribosyl)-5,6-dimethylbenzimidazole <=> alpha-Ribazole. N1-(5-Phospho-alpha-D-ribosyl)-5,6-dimethylbenzimidazole + H2O <=> alpha-Ribazole + Orthophosphate (R04594, EC 3.1.3.73). Catalysed by alpha-ribazole phosphatase: I6J18_15245.
Step 8: Adenosine-GDP-cobinamide + alpha-Ribazole <=> Cobamide coenzyme. Cobamide coenzyme + GMP <=> Adenosine-GDP-cobinamide + alpha-Ribazole (R05223, EC 2.7.8.26). Catalysed by adenosylcobinamide-GDP ribazoletransferase: cobS (I6J18_15240).

[C5 isoprenoid biosynthesis, non-mevalonate pathway (module M00096, partly present)]
Step 1: D-Glyceraldehyde 3-phosphate + Pyruvate <=> 1-Deoxy-D-xylulose 5-phosphate. Pyruvate + D-Glyceraldehyde 3-phosphate <=> 1-Deoxy-D-xylulose 5-phosphate + CO2 (R05636, EC 2.2.1.7). Catalysed by 1-deoxy-D-xylulose-5-phosphate synthase: I6J18_20930.
Step 2: 1-Deoxy-D-xylulose 5-phosphate <=> 2-C-Methyl-D-erythritol 4-phosphate. 2-C-Methyl-D-erythritol 4-phosphate + NADP+ <=> 1-Deoxy-D-xylulose 5-phosphate + NADPH + H+ (R05688, EC 1.1.1.267). Catalysed by 1-deoxy-D-xylulose-5-phosphate reductoisomerase: I6J18_06435.
Step 3: 2-C-Methyl-D-erythritol 4-phosphate <=> 4-(Cytidine 5'-diphospho)-2-C-methyl-D-erythritol. 2-C-Methyl-D-erythritol 4-phosphate + CTP <=> 4-(Cytidine 5'-diphospho)-2-C-methyl-D-erythritol + Diphosphate (R05633, EC 2.7.7.60). Catalysed by 2-C-methyl-D-erythritol 4-phosphate cytidylyltransferase: I6J18_13925.
Step 4: 4-(Cytidine 5'-diphospho)-2-C-methyl-D-erythritol <=> 2-Phospho-4-(cytidine 5'-diphospho)-2-C-methyl-D-erythritol. 4-(Cytidine 5'-diphospho)-2-C-methyl-D-erythritol + ATP <=> 2-Phospho-4-(cytidine 5'-diphospho)-2-C-methyl-D-erythritol + ADP (R05634, EC 2.7.1.148). Catalysed by 4-diphosphocytidyl-2-C-methyl-D-erythritol kinase: I6J18_14210.
Step 5: 2-Phospho-4-(cytidine 5'-diphospho)-2-C-methyl-D-erythritol <=> 2-C-Methyl-D-erythritol 2,4-cyclodiphosphate. 2-Phospho-4-(cytidine 5'-diphospho)-2-C-methyl-D-erythritol <=> 2-C-Methyl-D-erythritol 2,4-cyclodiphosphate + CMP (R05637, EC 4.6.1.12). Catalysed by 2-C-methyl-D-erythritol 2,4-cyclodiphosphate synthase: I6J18_13920.
Step 6: 2-C-Methyl-D-erythritol 2,4-cyclodiphosphate <=> 1-Hydroxy-2-methyl-2-butenyl 4-diphosphate. 2-C-Methyl-D-erythritol 2,4-cyclodiphosphate + 2 Reduced ferredoxin <=> 1-Hydroxy-2-methyl-2-butenyl 4-diphosphate + H2O + 2 Oxidized ferredoxin (R08689, EC 1.17.7.1). Catalysed by (E)-4-hydroxy-3-methylbut-2-enyl-diphosphate synthase: ispG (I6J18_20530). Alternatively: 1-Hydroxy-2-methyl-2-butenyl 4-diphosphate + H2O + Oxidized flavodoxin <=> 2-C-Methyl-D-erythritol 2,4-cyclodiphosphate + Reduced flavodoxin (R10859, EC 1.17.7.3). Catalysed by (E)-4-hydroxy-3-methylbut-2-enyl-diphosphate synthase: ispG.
Step 7: 1-Hydroxy-2-methyl-2-butenyl 4-diphosphate <=> Isopentenyl diphosphate. 1-Hydroxy-2-methyl-2-butenyl 4-diphosphate + 2 Reduced ferredoxin + 2 H+ <=> Isopentenyl diphosphate + 2 Oxidized ferredoxin + H2O (R05884, EC 1.17.7.4). Catalysed by 4-hydroxy-3-methylbut-2-en-1-yl diphosphate reductase: I6J18_20480.
